filtered-Reactions.tbl (DriesClose/Validation-PaRMMoSaHN): photorespiration III
Organism: an organism or community that the file does not name
4 reactions and 9 genes.

1. Glycolate:NAD+ oxidoreductase, EC 1.1.1.29
   NAD + Glycolate => H+ + Glyoxalate + NADH  (cytosol)
   Genes: NOEMGP_08950 or NOEMGP_09020 or NOEMGP_09040 or NOEMGP_10735 or NOEMGP_12785 or NOEMGP_14305 or NOEMGP_16930 or NOEMGP_16935

2. D-Glycerate:NAD+ 2-oxidoreductase, EC 1.1.1.29
   NAD + Glycerate <=> H+ + NADH + Hydroxypyruvate  (cytosol)
   Genes: NOEMGP_08950 or NOEMGP_09020 or NOEMGP_09040 or NOEMGP_10735 or NOEMGP_12785 or NOEMGP_14305 or NOEMGP_16930 or NOEMGP_16935

3. ATP:(R)-glycerate 3-phosphotransferase, EC 2.7.1.31
   ATP + Glycerate => H+ + ADP + 3-Phosphoglycerate  (cytosol)
   Genes: NOEMGP_14315

4. ATP:(R)-glycerate 2-phosphotransferase, EC 2.7.1.31
   ATP + Glycerate => H+ + ADP + 2-Phospho-D-glycerate  (cytosol)
   Genes: NOEMGP_14315

Genes: NOEMGP_08950, NOEMGP_09020, NOEMGP_09040, NOEMGP_10735, NOEMGP_12785, NOEMGP_14305, NOEMGP_16930, NOEMGP_16935, NOEMGP_14315